Transport, periplasmatic in Salmonella enterica subsp enterica serovar Montevideo str LQC 10 (part 5 of 6)
Subsystem of AGORA2 Salmonella enterica subsp enterica serovar Montevideo str LQC 10, a genome-scale metabolic model of Salmonella enterica subsp enterica serovar Montevideo str LQC 10, version 2.01. It holds 1086 reactions.

- Menaquinone 8 [extracellular space] <-> Menaquinone 8 [periplasm]. Menaquinone 8 diffusion extracellular to periplasm, no gene assigned.
- Mn2+ [extracellular space] <-> Mn2+ [periplasm]. Mn2+ diffusion extracellular to periplasm, no gene assigned.
- ATP [cytosol] + H2O [cytosol] + Mn2+ [periplasm] -> ADP [cytosol] + H+ [cytosol] + Mn2+ [cytosol] + phosphate [cytosol]. manganese transport via ABC system, periplasmatic, no gene assigned.
- H+ [periplasm] + Mn2+ [periplasm] -> H+ [cytosol] + Mn2+ [cytosol]. manganese transport in via proton symport, periplasmatic, no gene assigned.
- D-Mannitol [extracellular space] <-> D-Mannitol [periplasm]. D-Mannitol diffusion extracellular to periplasm, no gene assigned.
- D-Mannitol [periplasm] + Phosphoenolpyruvate [cytosol] -> D-Mannitol 1-phosphate [cytosol] + Pyruvate [cytosol]. mannitol transport via PEP:Pyr PTS, periplasmatic, no gene assigned.
- Morphine 3-Glucuronide [extracellular space] <-> Morphine 3-Glucuronide [periplasm]. Morphine 3-Glucuronide diffusion extracellular to periplasm, no gene assigned.
- H+ [periplasm] + Morphine 3-Glucuronide [periplasm] -> H+ [cytosol] + Morphine 3-Glucuronide [cytosol]. Glucuronate transport in via proton symport Morphine 3-Glucuronide, periplasmatic, no gene assigned.
- Morphine 6-Glucuronide [extracellular space] <-> Morphine 6-Glucuronide [periplasm]. Morphine 6-Glucuronide diffusion extracellular to periplasm, no gene assigned.
- H+ [periplasm] + Morphine 6-Glucuronide [periplasm] -> H+ [cytosol] + Morphine 6-Glucuronide [cytosol]. Glucuronate transport in via proton symport Morphine 6-Glucuronide, periplasmatic, no gene assigned.
- Morphine [cytosol] -> Morphine [periplasm]. beta-glucuronidase reaction product export Morphine, periplasmatic, no gene assigned.
- Morphine [extracellular space] <-> Morphine [periplasm]. Morphine diffusion extracellular to periplasm, no gene assigned.
- Metronidazole Beta-D-Glucuronide [extracellular space] <-> Metronidazole Beta-D-Glucuronide [periplasm]. Metronidazole Beta-D-Glucuronide diffusion extracellular to periplasm, no gene assigned.
- H+ [periplasm] + Metronidazole Beta-D-Glucuronide [periplasm] -> H+ [cytosol] + Metronidazole Beta-D-Glucuronide [cytosol]. Glucuronate transport in via proton symport Metronidazole Beta-D-Glucuronide, periplasmatic, no gene assigned.
- Metronidazole [cytosol] -> Metronidazole [periplasm]. beta-glucuronidase reaction product export Metronidazole, periplasmatic, no gene assigned.
- Metronidazole [extracellular space] <-> Metronidazole [periplasm]. Metronidazole diffusion extracellular to periplasm, no gene assigned.
- Sodium [extracellular space] <-> Sodium [periplasm]. Sodium diffusion extracellular to periplasm, no gene assigned.
- H+ [periplasm] + Sodium [cytosol] -> H+ [cytosol] + Sodium [periplasm]. sodium transport out via proton antiport, periplasmatic, no gene assigned.
- Nitrosochloramphenicol [extracellular space] <-> Nitrosochloramphenicol [periplasm]. Nitrosochloramphenicol diffusion extracellular to periplasm, no gene assigned.
- Ammonium [periplasm] <-> Ammonium [cytosol]. Transport of Ammonium ion, periplasmatic, no gene assigned.
- Ammonium [extracellular space] <-> Ammonium [periplasm]. Ammonium diffusion extracellular to periplasm, no gene assigned.
- nickel [extracellular space] <-> nickel [periplasm]. nickel diffusion extracellular to periplasm, no gene assigned.
- ATP [cytosol] + H2O [cytosol] + nickel [periplasm] -> ADP [cytosol] + H+ [cytosol] + nickel [cytosol] + phosphate [cytosol]. nickel transport via ABC system, periplasmatic, no gene assigned.
- NMN [extracellular space] <-> NMN [periplasm]. NMN diffusion extracellular to periplasm, no gene assigned.
- NMN [periplasm] -> NMN [cytosol]. NMN permease, periplasmatic, no gene assigned.
- Nitrite [extracellular space] <-> Nitrite [periplasm]. Nitrite diffusion extracellular to periplasm, no gene assigned.
- H+ [periplasm] + Nitrite [periplasm] -> H+ [cytosol] + Nitrite [cytosol]. nitrite transport in via proton symport, irreversible, periplasmatic, no gene assigned.
- Nitrite [cytosol] + Nitrate [periplasm] -> Nitrite [periplasm] + Nitrate [cytosol]. nitrate transport in via nitrite antiport, periplasmatic, no gene assigned.
- Nitrate [extracellular space] <-> Nitrate [periplasm]. Nitrate diffusion extracellular to periplasm, no gene assigned.
- H+ [periplasm] + Nitrate [periplasm] -> H+ [cytosol] + Nitrate [cytosol]. nitrate transport in via proton symport, periplasmatic, no gene assigned.
- Nisoldipine (M5) Glucuronide [extracellular space] <-> Nisoldipine (M5) Glucuronide [periplasm]. Nisoldipine (M5) Glucuronide diffusion extracellular to periplasm, no gene assigned.
- H+ [periplasm] + Nisoldipine (M5) Glucuronide [periplasm] -> H+ [cytosol] + Nisoldipine (M5) Glucuronide [cytosol]. Glucuronate transport in via proton symport Nisoldipine (M5) Glucuronide, periplasmatic, no gene assigned.
- Nisoldipine (M5) [cytosol] -> Nisoldipine (M5) [periplasm]. beta-glucuronidase reaction product export Nisoldipine (M5), periplasmatic, no gene assigned.
- Nisoldipine (M5) [extracellular space] <-> Nisoldipine (M5) [periplasm]. Nisoldipine (M5) diffusion extracellular to periplasm, no gene assigned.
- Norverapamil Glucuronide [extracellular space] <-> Norverapamil Glucuronide [periplasm]. Norverapamil Glucuronide diffusion extracellular to periplasm, no gene assigned.
- H+ [periplasm] + Norverapamil Glucuronide [periplasm] -> H+ [cytosol] + Norverapamil Glucuronide [cytosol]. Glucuronate transport in via proton symport Norverapamil Glucuronide, periplasmatic, no gene assigned.
- Norverapamil [extracellular space] <-> Norverapamil [periplasm]. Norverapamil diffusion extracellular to periplasm, no gene assigned.
- Nitrazepam, Benzalin, Neozepam [extracellular space] <-> Nitrazepam, Benzalin, Neozepam [periplasm]. Nitrazepam, Benzalin, Neozepam diffusion extracellular to periplasm, no gene assigned.
- N-Hydroxylated Phenacetin Glucuronide [extracellular space] <-> N-Hydroxylated Phenacetin Glucuronide [periplasm]. N-Hydroxylated Phenacetin Glucuronide diffusion extracellular to periplasm, no gene assigned.
- N-Hydroxylated Phenacetin Glucuronide [periplasm] + H+ [periplasm] -> N-Hydroxylated Phenacetin Glucuronide [cytosol] + H+ [cytosol]. Glucuronate transport in via proton symport N-Hydroxylated Phenacetin Glucuronide, periplasmatic, no gene assigned.
- N-Hydroxylated Phenacetin [cytosol] -> N-Hydroxylated Phenacetin [periplasm]. beta-glucuronidase reaction product export N-Hydroxylated Phenacetin, periplasmatic, no gene assigned.
- N-Hydroxylated Phenacetin [extracellular space] <-> N-Hydroxylated Phenacetin [periplasm]. N-Hydroxylated Phenacetin diffusion extracellular to periplasm, no gene assigned.
- O2 [periplasm] -> O2 [cytosol]. O2 transport in via diffusion, periplasmatic, no gene assigned.
- O2 [extracellular space] <-> O2 [periplasm]. O2 diffusion extracellular to periplasm, no gene assigned.
- Oxaloacetate [extracellular space] <-> Oxaloacetate [periplasm]. Oxaloacetate diffusion extracellular to periplasm (EC 5.3.2.2), no gene assigned.
- H+ [periplasm] + Oxaloacetate [periplasm] <-> H+ [cytosol] + Oxaloacetate [cytosol]. Oxaloacetate transport in via proton symport reversible, periplasmatic, no gene assigned.
- octadecanoate (n-C18:0) [extracellular space] <-> octadecanoate (n-C18:0) [periplasm]. octadecanoate (n-C18:0) diffusion extracellular to periplasm, no gene assigned.
- H+ [periplasm] + octadecanoate (n-C18:0) [periplasm] -> H+ [cytosol] + octadecanoate (n-C18:0) [cytosol]. Octadecanoate transport via proton symport, periplasmatic, no gene assigned.
- O-Desmethylepigalantamine Glucuronide [extracellular space] <-> O-Desmethylepigalantamine Glucuronide [periplasm]. O-Desmethylepigalantamine Glucuronide diffusion extracellular to periplasm, no gene assigned.
- H+ [periplasm] + O-Desmethylepigalantamine Glucuronide [periplasm] -> H+ [cytosol] + O-Desmethylepigalantamine Glucuronide [cytosol]. Glucuronate transport in via proton symport O-Desmethylepigalantamine Glucuronide, periplasmatic, no gene assigned.
- O-Desmethylepigalantamine [cytosol] -> O-Desmethylepigalantamine [periplasm]. beta-glucuronidase reaction product export O-Desmethylepigalantamine, periplasmatic, no gene assigned.
- O-Desmethylepigalantamine [extracellular space] <-> O-Desmethylepigalantamine [periplasm]. O-Desmethylepigalantamine diffusion extracellular to periplasm, no gene assigned.
- O-Desmethylgalantamine Glucuronide [extracellular space] <-> O-Desmethylgalantamine Glucuronide [periplasm]. O-Desmethylgalantamine Glucuronide diffusion extracellular to periplasm, no gene assigned.
- H+ [periplasm] + O-Desmethylgalantamine Glucuronide [periplasm] -> H+ [cytosol] + O-Desmethylgalantamine Glucuronide [cytosol]. Glucuronate transport in via proton symport O-Desmethylgalantamine Glucuronide, periplasmatic, no gene assigned.
- O-Desmethylgalantamine [cytosol] -> O-Desmethylgalantamine [periplasm]. beta-glucuronidase reaction product export O-Desmethylgalantamine, periplasmatic, no gene assigned.
- O-Desmethylgalantamine [extracellular space] <-> O-Desmethylgalantamine [periplasm]. O-Desmethylgalantamine diffusion extracellular to periplasm, no gene assigned.
- Etravarine Monohydroxylated Glucuronide (M7) [extracellular space] <-> Etravarine Monohydroxylated Glucuronide (M7) [periplasm]. Etravarine Monohydroxylated Glucuronide (M7) diffusion extracellular to periplasm, no gene assigned.
- H+ [periplasm] + Etravarine Monohydroxylated Glucuronide (M7) [periplasm] -> H+ [cytosol] + Etravarine Monohydroxylated Glucuronide (M7) [cytosol]. Glucuronate transport in via proton symport Etravarine Monohydroxylated Glucuronide (M7), periplasmatic, no gene assigned.
- Etravarine Monohydroxylated (M1, M2, M3) [cytosol] -> Etravarine Monohydroxylated (M1, M2, M3) [periplasm]. beta-glucuronidase reaction product export Etravarine Monohydroxylated (M1  M2  M3), periplasmatic, no gene assigned.
- Etravarine Monohydroxylated (M1, M2, M3) [extracellular space] <-> Etravarine Monohydroxylated (M1, M2, M3) [periplasm]. Etravarine Monohydroxylated (M1, M2, M3) diffusion extracellular to periplasm, no gene assigned.
- Phenobarbital O-Glucuronide [extracellular space] <-> Phenobarbital O-Glucuronide [periplasm]. Phenobarbital O-Glucuronide diffusion extracellular to periplasm, no gene assigned.
- H+ [periplasm] + Phenobarbital O-Glucuronide [periplasm] -> H+ [cytosol] + Phenobarbital O-Glucuronide [cytosol]. Glucuronate transport in via proton symport Phenobarbital O-Glucuronide, periplasmatic, no gene assigned.
- P-Hydroxyphenobarbital [cytosol] -> P-Hydroxyphenobarbital [periplasm]. beta-glucuronidase reaction product export P-Hydroxyphenobarbital, periplasmatic, no gene assigned.
- P-Hydroxyphenobarbital [extracellular space] <-> P-Hydroxyphenobarbital [periplasm]. P-Hydroxyphenobarbital diffusion extracellular to periplasm, no gene assigned.
- oxalate(2-) [cytosol] -> oxalate(2-) [periplasm]. Oxalate secretion by diffusion, periplasmatic, no gene assigned.
- oxalate(2-) [extracellular space] <-> oxalate(2-) [periplasm]. oxalate(2-) diffusion extracellular to periplasm, no gene assigned.
- Lead [extracellular space] <-> Lead [periplasm]. Lead diffusion extracellular to periplasm, no gene assigned.
- ATP [cytosol] + H2O [cytosol] + Lead [cytosol] -> ADP [cytosol] + H+ [cytosol] + Lead [periplasm] + phosphate [cytosol]. Lead (Pb+2) ABC transporter, periplasmatic, no gene assigned.
- p-Cresol [extracellular space] <-> p-Cresol [periplasm]. p-Cresol diffusion extracellular to periplasm, no gene assigned.
- H+ [periplasm] + p-Cresol [periplasm] <-> H+ [cytosol] + p-Cresol [cytosol]. p-cresol transport via proton symport, periplasmatic, no gene assigned.
- Protoheme [extracellular space] <-> Protoheme [periplasm]. Protoheme diffusion extracellular to periplasm, no gene assigned.
- ATP [cytosol] + H2O [cytosol] + Protoheme [periplasm] -> ADP [cytosol] + H+ [cytosol] + Protoheme [cytosol] + phosphate [cytosol]. Heme transport via ABC system, periplasmatic, no gene assigned.
- L-phenylalanine [extracellular space] <-> L-phenylalanine [periplasm]. L-phenylalanine diffusion extracellular to periplasm, no gene assigned.
- H+ [periplasm] + L-phenylalanine [periplasm] -> H+ [cytosol] + L-phenylalanine [cytosol]. L-phenylalanine transport via proton symport, periplasmatic, no gene assigned.
- L-phenylalanine [periplasm] <-> L-phenylalanine [cytosol]. Transport of L-Phenylalanine  via Diffusion, periplasmatic, no gene assigned.
- 3-(3-Hydroxyphenyl)Propionate Glucuronide [extracellular space] <-> 3-(3-Hydroxyphenyl)Propionate Glucuronide [periplasm]. 3-(3-Hydroxyphenyl)Propionate Glucuronide diffusion extracellular to periplasm, no gene assigned.
- H+ [periplasm] + 3-(3-Hydroxyphenyl)Propionate Glucuronide [periplasm] -> H+ [cytosol] + 3-(3-Hydroxyphenyl)Propionate Glucuronide [cytosol]. Glucuronate transport in via proton symport 3-(3-Hydroxyphenyl)Propionate Glucuronide, periplasmatic, no gene assigned.
- p-hydroxyphenylpropionic acid [cytosol] -> p-hydroxyphenylpropionic acid [periplasm]. beta-glucuronidase reaction product export 3-(3-hydroxyphenyl)propionate, periplasmatic, no gene assigned.
- p-hydroxyphenylpropionic acid [extracellular space] <-> p-hydroxyphenylpropionic acid [periplasm]. p-hydroxyphenylpropionic acid diffusion extracellular to periplasm, no gene assigned.
- Phenacetin Glucuronide [extracellular space] <-> Phenacetin Glucuronide [periplasm]. Phenacetin Glucuronide diffusion extracellular to periplasm, no gene assigned.
- H+ [periplasm] + Phenacetin Glucuronide [periplasm] -> H+ [cytosol] + Phenacetin Glucuronide [cytosol]. Glucuronate transport in via proton symport Phenacetin Glucuronide, periplasmatic, no gene assigned.
- Pimelate [extracellular space] <-> Pimelate [periplasm]. Pimelate diffusion extracellular to periplasm, no gene assigned.
- Pimelate [periplasm] <-> Pimelate [cytosol]. pimelate transport via diffusion, reversible, periplasmatic, no gene assigned.
- ATP [cytosol] + H2O [cytosol] + phosphate [periplasm] -> ADP [cytosol] + H+ [cytosol] + 2 phosphate [cytosol]. phosphate transport via ABC system, periplasmatic, no gene assigned.
- H+ [periplasm] + phosphate [periplasm] -> H+ [cytosol] + phosphate [cytosol]. PIt6b irreversible, periplasmatic, no gene assigned.
- 3 Sodium [periplasm] + phosphate [periplasm] -> 3 Sodium [cytosol] + phosphate [cytosol]. PIt7ir, periplasmatic, no gene assigned.
- phosphate [extracellular space] <-> phosphate [periplasm]. hydrogenphosphate diffusion extracellular to periplasm, no gene assigned.
- (R)-Pantothenate [extracellular space] <-> (R)-Pantothenate [periplasm]. (R)-Pantothenate diffusion extracellular to periplasm, no gene assigned.
- Sodium [periplasm] + (R)-Pantothenate [periplasm] -> Sodium [cytosol] + (R)-Pantothenate [cytosol]. Pantothenate sodium symporter, periplasmatic, no gene assigned.
- H+ [cytosol] + Propionate [cytosol] <-> H+ [periplasm] + Propionate [periplasm]. Propionate transport via proton symport reversible, periplasmatic, no gene assigned.
- Propionate [extracellular space] <-> Propionate [periplasm]. propionate diffusion extracellular to periplasm, no gene assigned.
- Diphosphate [cytosol] -> Diphosphate [periplasm]. Diphosphate exporter, periplasmatic, no gene assigned.
- Diphosphate [extracellular space] <-> Diphosphate [periplasm]. Diphosphate diffusion extracellular to periplasm, no gene assigned.
- Phenylpropanoate [extracellular space] <-> Phenylpropanoate [periplasm]. Phenylpropanoate diffusion extracellular to periplasm, no gene assigned.
- H+ [periplasm] + Phenylpropanoate [periplasm] <-> H+ [cytosol] + Phenylpropanoate [cytosol]. 3-phenylpropionate transport via proton symport, reversible, periplasmatic, no gene assigned.
- Probenecid Acyl Beta-D-Glucuronide [extracellular space] <-> Probenecid Acyl Beta-D-Glucuronide [periplasm]. Probenecid Acyl Beta-D-Glucuronide diffusion extracellular to periplasm, no gene assigned.
- H+ [periplasm] + Probenecid Acyl Beta-D-Glucuronide [periplasm] -> H+ [cytosol] + Probenecid Acyl Beta-D-Glucuronide [cytosol]. Glucuronate transport in via proton symport Probenecid Acyl Beta-D-Glucuronide, periplasmatic, no gene assigned.
- Probenecid [cytosol] -> Probenecid [periplasm]. beta-glucuronidase reaction product export Probenecid, periplasmatic, no gene assigned.
- Probenecid [extracellular space] <-> Probenecid [periplasm]. Probenecid diffusion extracellular to periplasm, no gene assigned.
- Prontosil Glucuronide [extracellular space] <-> Prontosil Glucuronide [periplasm]. Prontosil Glucuronide diffusion extracellular to periplasm, no gene assigned.
- H+ [periplasm] + Prontosil Glucuronide [periplasm] -> H+ [cytosol] + Prontosil Glucuronide [cytosol]. Glucuronate transport in via proton symport Prontosil Glucuronide, periplasmatic, no gene assigned.
- Prontosil [cytosol] -> Prontosil [periplasm]. beta-glucuronidase reaction product export Prontosil, periplasmatic, no gene assigned.
- Prontosil [extracellular space] <-> Prontosil [periplasm]. Prontosil diffusion extracellular to periplasm, no gene assigned.
- Propranolol Glucuronide [extracellular space] <-> Propranolol Glucuronide [periplasm]. Propranolol Glucuronide diffusion extracellular to periplasm, no gene assigned.
- H+ [periplasm] + Propranolol Glucuronide [periplasm] -> H+ [cytosol] + Propranolol Glucuronide [cytosol]. Glucuronate transport in via proton symport Propranolol Glucuronide, periplasmatic, no gene assigned.
- Propranolol [cytosol] -> Propranolol [periplasm]. beta-glucuronidase reaction product export Propranolol, periplasmatic, no gene assigned.
- Propranolol [extracellular space] <-> Propranolol [periplasm]. Propranolol diffusion extracellular to periplasm, no gene assigned.
- L-proline [extracellular space] <-> L-proline [periplasm]. L-proline diffusion extracellular to periplasm, no gene assigned.
- L-proline [periplasm] <-> L-proline [cytosol]. Transport of Proline via Pat4, periplasmatic, no gene assigned.
- ATP [cytosol] + H2O [cytosol] + L-proline [periplasm] -> ADP [cytosol] + H+ [cytosol] + phosphate [cytosol] + L-proline [cytosol]. L-proline transport via ABC system, periplasmatic, no gene assigned.
- H+ [periplasm] + L-proline [periplasm] -> H+ [cytosol] + L-proline [cytosol]. L proline transport in via proton symport, periplasmatic, no gene assigned.
- Sodium [periplasm] + L-proline [periplasm] -> Sodium [cytosol] + L-proline [cytosol]. Na+/Proline-L Symporter, periplasmatic, no gene assigned.
- Paroxetine Mii Glucuronide [extracellular space] <-> Paroxetine Mii Glucuronide [periplasm]. Paroxetine Mii Glucuronide diffusion extracellular to periplasm, no gene assigned.
- H+ [periplasm] + Paroxetine Mii Glucuronide [periplasm] -> H+ [cytosol] + Paroxetine Mii Glucuronide [cytosol]. Glucuronate transport in via proton symport Paroxetine Mii Glucuronide, periplasmatic, no gene assigned.
- Paroxetine Mii [cytosol] -> Paroxetine Mii [periplasm]. beta-glucuronidase reaction product export Paroxetine Mii, periplasmatic, no gene assigned.
- Paroxetine Mii [extracellular space] <-> Paroxetine Mii [periplasm]. Paroxetine Mii diffusion extracellular to periplasm, no gene assigned.
- Paroxetine Mi Glucuronide [extracellular space] <-> Paroxetine Mi Glucuronide [periplasm]. Paroxetine Mi Glucuronide diffusion extracellular to periplasm, no gene assigned.
- H+ [periplasm] + Paroxetine Mi Glucuronide [periplasm] -> H+ [cytosol] + Paroxetine Mi Glucuronide [cytosol]. Glucuronate transport in via proton symport Paroxetine Mi Glucuronide, periplasmatic, no gene assigned.
- Paroxetine Mi [cytosol] -> Paroxetine Mi [periplasm]. beta-glucuronidase reaction product export Paroxetine Mi, periplasmatic, no gene assigned.
- Paroxetine Mi [extracellular space] <-> Paroxetine Mi [periplasm]. Paroxetine Mi diffusion extracellular to periplasm, no gene assigned.
- Putrescine [extracellular space] <-> Putrescine [periplasm]. Putrescine diffusion extracellular to periplasm, no gene assigned.
- ATP [cytosol] + H2O [cytosol] + Putrescine [periplasm] -> ADP [cytosol] + H+ [cytosol] + phosphate [cytosol] + Putrescine [cytosol]. Putrescine-ABC transport, periplasmatic (EC 3.6.3.31), no gene assigned.
- H+ [periplasm] + Putrescine [periplasm] -> H+ [cytosol] + Putrescine [cytosol]. putrescine transport in via proton symport, periplasmatic, no gene assigned.
- pitavastatin-glucuronide [extracellular space] <-> pitavastatin-glucuronide [periplasm]. pitavastatin-glucuronide diffusion extracellular to periplasm, no gene assigned.
- H+ [periplasm] + pitavastatin-glucuronide [periplasm] -> H+ [cytosol] + pitavastatin-glucuronide [cytosol]. Glucuronate transport in via proton symport pitavastatin-glucuronide, periplasmatic, no gene assigned.
- pitavastatin [cytosol] -> pitavastatin [periplasm]. beta-glucuronidase reaction product export pitavastatin, periplasmatic, no gene assigned.
- pitavastatin [extracellular space] <-> pitavastatin [periplasm]. pitavastatin diffusion extracellular to periplasm, no gene assigned.
- pravastatin glucuronide [extracellular space] <-> pravastatin glucuronide [periplasm]. pravastatin glucuronide diffusion extracellular to periplasm, no gene assigned.
- H+ [periplasm] + pravastatin glucuronide [periplasm] -> H+ [cytosol] + pravastatin glucuronide [cytosol]. Glucuronate transport in via proton symport pravastatin glucuronide, periplasmatic, no gene assigned.
- pravastatin [cytosol] -> pravastatin [periplasm]. beta-glucuronidase reaction product export pravastatin, periplasmatic, no gene assigned.
- pravastatin [extracellular space] <-> pravastatin [periplasm]. pravastatin diffusion extracellular to periplasm, no gene assigned.
- Pyruvate [extracellular space] <-> Pyruvate [periplasm]. pyruvate diffusion extracellular to periplasm, no gene assigned.
- Lactam N-Glucuronide Of R406 [extracellular space] <-> Lactam N-Glucuronide Of R406 [periplasm]. Lactam N-Glucuronide Of R406 diffusion extracellular to periplasm, no gene assigned.
- H+ [periplasm] + Lactam N-Glucuronide Of R406 [periplasm] -> H+ [cytosol] + Lactam N-Glucuronide Of R406 [cytosol]. Glucuronate transport in via proton symport Lactam N-Glucuronide Of R406, periplasmatic, no gene assigned.
- R406 [cytosol] -> R406 [periplasm]. beta-glucuronidase reaction product export R406, periplasmatic, no gene assigned.
- R406 [extracellular space] <-> R406 [periplasm]. R406 diffusion extracellular to periplasm, no gene assigned.
- Glucuronide R529 [extracellular space] <-> Glucuronide R529 [periplasm]. Glucuronide R529 diffusion extracellular to periplasm, no gene assigned.
- H+ [periplasm] + Glucuronide R529 [periplasm] -> H+ [cytosol] + Glucuronide R529 [cytosol]. Glucuronate transport in via proton symport Glucuronide R529, periplasmatic, no gene assigned.
- R529 [cytosol] -> R529 [periplasm]. beta-glucuronidase reaction product export R529, periplasmatic, no gene assigned.
- R529 [extracellular space] <-> R529 [periplasm]. R529 diffusion extracellular to periplasm, no gene assigned.
- regorafenib-N-ß-glucuronide [extracellular space] <-> regorafenib-N-ß-glucuronide [periplasm]. regorafenib-N-?î?Ö-glucuronide diffusion extracellular to periplasm, no gene assigned.
- H+ [periplasm] + regorafenib-N-ß-glucuronide [periplasm] -> H+ [cytosol] + regorafenib-N-ß-glucuronide [cytosol]. Glucuronate transport in via proton symport regorafenib-glucuronide, periplasmatic, no gene assigned.
- Regorafenib [cytosol] -> Regorafenib [periplasm]. beta-glucuronidase reaction product export regorafenib, periplasmatic, no gene assigned.
- Regorafenib [extracellular space] <-> Regorafenib [periplasm]. Regorafenib diffusion extracellular to periplasm, no gene assigned.
- Repaglinide Acyl-Beta-D-Glucuronide [extracellular space] <-> Repaglinide Acyl-Beta-D-Glucuronide [periplasm]. Repaglinide Acyl-Beta-D-Glucuronide diffusion extracellular to periplasm, no gene assigned.
- H+ [periplasm] + Repaglinide Acyl-Beta-D-Glucuronide [periplasm] -> H+ [cytosol] + Repaglinide Acyl-Beta-D-Glucuronide [cytosol]. Glucuronate transport in via proton symport Repaglinide Acyl-Beta-D-Glucuronide, periplasmatic, no gene assigned.
- Repaglinide [cytosol] -> Repaglinide [periplasm]. beta-glucuronidase reaction product export Repaglinide, periplasmatic, no gene assigned.
- Repaglinide [extracellular space] <-> Repaglinide [periplasm]. Repaglinide diffusion extracellular to periplasm, no gene assigned.
- D-ribose [extracellular space] <-> D-ribose [periplasm]. D-ribose diffusion extracellular to periplasm, no gene assigned.
- ATP [cytosol] + H2O [cytosol] + D-ribose [periplasm] -> ADP [cytosol] + H+ [cytosol] + phosphate [cytosol] + D-ribose [cytosol]. D-ribose transport via ABC system, periplasmatic (EC 3.6.3.17), no gene assigned.
- ATP [cytosol] + H2O [cytosol] + D-ribose [cytosol] -> ADP [cytosol] + H+ [cytosol] + phosphate [cytosol] + D-ribose [periplasm]. D-ribose transport out via ABC system, periplasmatic, no gene assigned.
- L-Rhamnose [extracellular space] <-> L-Rhamnose [periplasm]. L-Rhamnose diffusion extracellular to periplasm, no gene assigned.
- H+ [periplasm] + L-Rhamnose [periplasm] <-> H+ [cytosol] + L-Rhamnose [cytosol]. L-rhamnose transport via proton symport, periplasmatic, no gene assigned.
- SKF 104557 Carbamyl Glucuronide [extracellular space] <-> SKF 104557 Carbamyl Glucuronide [periplasm]. SKF 104557 Carbamyl Glucuronide diffusion extracellular to periplasm, no gene assigned.
- H+ [periplasm] + SKF 104557 Carbamyl Glucuronide [periplasm] -> H+ [cytosol] + SKF 104557 Carbamyl Glucuronide [cytosol]. Glucuronate transport in via proton symport SKF 104557 Carbamyl Glucuronide, periplasmatic, no gene assigned.
- SKF 104557 (N-Despropyl Ropinirole) [cytosol] -> SKF 104557 (N-Despropyl Ropinirole) [periplasm]. beta-glucuronidase reaction product export SKF 104557  (N-Despropyl Ropinirole), periplasmatic, no gene assigned.
- SKF 104557 (N-Despropyl Ropinirole) [extracellular space] <-> SKF 104557 (N-Despropyl Ropinirole) [periplasm]. SKF 104557  (N-Despropyl Ropinirole) diffusion extracellular to periplasm, no gene assigned.
- SKF 96990 Glucuronide [extracellular space] <-> SKF 96990 Glucuronide [periplasm]. SKF 96990 Glucuronide diffusion extracellular to periplasm, no gene assigned.
- H+ [periplasm] + SKF 96990 Glucuronide [periplasm] -> H+ [cytosol] + SKF 96990 Glucuronide [cytosol]. Glucuronate transport in via proton symport SKF 96990 Glucuronide, periplasmatic, no gene assigned.
- SKF 96990 [cytosol] -> SKF 96990 [periplasm]. beta-glucuronidase reaction product export SKF 96990, periplasmatic, no gene assigned.
- SKF 96990 [extracellular space] <-> SKF 96990 [periplasm]. SKF 96990 diffusion extracellular to periplasm, no gene assigned.
- SKF 89124 Glucuronide [extracellular space] <-> SKF 89124 Glucuronide [periplasm]. SKF 89124 Glucuronide diffusion extracellular to periplasm, no gene assigned.
- H+ [periplasm] + SKF 89124 Glucuronide [periplasm] -> H+ [cytosol] + SKF 89124 Glucuronide [cytosol]. Glucuronate transport in via proton symport SKF 89124 Glucuronide, periplasmatic, no gene assigned.
- Hydroxy Ropinirole [cytosol] -> Hydroxy Ropinirole [periplasm]. beta-glucuronidase reaction product export Hydroxy Ropinirole, periplasmatic, no gene assigned.
- Hydroxy Ropinirole [extracellular space] <-> Hydroxy Ropinirole [periplasm]. Hydroxy Ropinirole diffusion extracellular to periplasm, no gene assigned.
- rosuvastatin-glucuronide [extracellular space] <-> rosuvastatin-glucuronide [periplasm]. rosuvastatin-glucuronide diffusion extracellular to periplasm, no gene assigned.
- H+ [periplasm] + rosuvastatin-glucuronide [periplasm] -> H+ [cytosol] + rosuvastatin-glucuronide [cytosol]. Glucuronate transport in via proton symport rosuvastatin-glucuronide, periplasmatic, no gene assigned.
- rosuvastatin [cytosol] -> rosuvastatin [periplasm]. beta-glucuronidase reaction product export rosuvastatin, periplasmatic, no gene assigned.
- rosuvastatin [extracellular space] <-> rosuvastatin [periplasm]. rosuvastatin diffusion extracellular to periplasm, no gene assigned.
- R-6-Hydroxywarfarin Glucuronate [extracellular space] <-> R-6-Hydroxywarfarin Glucuronate [periplasm]. R-6-Hydroxywarfarin Glucuronate diffusion extracellular to periplasm, no gene assigned.
- R-6-Hydroxywarfarin Glucuronate [periplasm] + H+ [periplasm] -> R-6-Hydroxywarfarin Glucuronate [cytosol] + H+ [cytosol]. Glucuronate transport in via proton symport R-6-Hydroxywarfarin Glucuronate, periplasmatic, no gene assigned.
- R-6-Hydroxywarfarin [cytosol] -> R-6-Hydroxywarfarin [periplasm]. beta-glucuronidase reaction product export R-6-Hydroxywarfarin, periplasmatic, no gene assigned.
- R-6-Hydroxywarfarin [extracellular space] <-> R-6-Hydroxywarfarin [periplasm]. R-6-Hydroxywarfarin diffusion extracellular to periplasm, no gene assigned.
- R-7-Hydroxy Warfarin Glucuronate [extracellular space] <-> R-7-Hydroxy Warfarin Glucuronate [periplasm]. R-7-Hydroxy Warfarin Glucuronate diffusion extracellular to periplasm, no gene assigned.
- R-7-Hydroxy Warfarin Glucuronate [periplasm] + H+ [periplasm] -> R-7-Hydroxy Warfarin Glucuronate [cytosol] + H+ [cytosol]. Glucuronate transport in via proton symport R-7-Hydroxy Warfarin Glucuronate, periplasmatic, no gene assigned.
- R-7-Hydroxywarfarin [cytosol] -> R-7-Hydroxywarfarin [periplasm]. beta-glucuronidase reaction product export R-7-Hydroxywarfarin, periplasmatic, no gene assigned.
- R-7-Hydroxywarfarin [extracellular space] <-> R-7-Hydroxywarfarin [periplasm]. R-7-Hydroxywarfarin diffusion extracellular to periplasm, no gene assigned.
- R-8-Hydroxywarfarin Glucuronate [extracellular space] <-> R-8-Hydroxywarfarin Glucuronate [periplasm]. R-8-Hydroxywarfarin Glucuronate diffusion extracellular to periplasm, no gene assigned.
- R-8-Hydroxywarfarin Glucuronate [periplasm] + H+ [periplasm] -> R-8-Hydroxywarfarin Glucuronate [cytosol] + H+ [cytosol]. Glucuronate transport in via proton symport R-8-Hydroxywarfarin Glucuronate, periplasmatic, no gene assigned.
- R-8-Hydroxywarfarin [cytosol] -> R-8-Hydroxywarfarin [periplasm]. beta-glucuronidase reaction product export R-8-Hydroxywarfarin, periplasmatic, no gene assigned.
- R-8-Hydroxywarfarin [extracellular space] <-> R-8-Hydroxywarfarin [periplasm]. R-8-Hydroxywarfarin diffusion extracellular to periplasm, no gene assigned.
- Salicin [extracellular space] <-> Salicin [periplasm]. Salicin diffusion extracellular to periplasm, no gene assigned.
- Phosphoenolpyruvate [cytosol] + Salicin [periplasm] -> Pyruvate [cytosol] + Salicin 6-phosphate [cytosol]. salicin transport via PEP:Pyr PTS, periplasmatic, no gene assigned.
- D-glucitol [extracellular space] <-> D-glucitol [periplasm]. D-glucitol diffusion extracellular to periplasm, no gene assigned.
- Phosphoenolpyruvate [cytosol] + D-glucitol [periplasm] -> Pyruvate [cytosol] + D-Sorbitol 6-phosphate [cytosol]. D sorbitol transport via PEPPyr PTS, periplasmatic, no gene assigned.
- H+ [periplasm] + D-glucitol [periplasm] <-> H+ [cytosol] + D-glucitol [cytosol]. D sorbitol transport in via proton symport, periplasmatic, no gene assigned.
- Sb-611855 (Intermediate Of M3) [cytosol] -> Sb-611855 (Intermediate Of M3) [periplasm]. beta-glucuronidase reaction product export Sb-611855 (Intermediate Of M3), periplasmatic, no gene assigned.
- Sb-611855 (Intermediate Of M3) [extracellular space] <-> Sb-611855 (Intermediate Of M3) [periplasm]. Sb-611855 (Intermediate Of M3) diffusion extracellular to periplasm, no gene assigned.
- Sb_Y (Intermediate Of M4) [cytosol] -> Sb_Y (Intermediate Of M4) [periplasm]. beta-glucuronidase reaction product export Sb_Y (Intermediate Of M4), periplasmatic, no gene assigned.
- Sb_Y (Intermediate Of M4) [extracellular space] <-> Sb_Y (Intermediate Of M4) [periplasm]. Sb_Y (Intermediate Of M4) diffusion extracellular to periplasm, no gene assigned.
- SCH 488128 [extracellular space] <-> SCH 488128 [periplasm]. SCH 488128 diffusion extracellular to periplasm, no gene assigned.
- H+ [periplasm] + SCH 488128 [periplasm] -> H+ [cytosol] + SCH 488128 [cytosol]. Glucuronate transport in via proton symport SCH 488128, periplasmatic, no gene assigned.